Threonine and Lysine Metabolism in an organism or community that the file does not name
Subsystem of SRR9205972.asm1 (Gibbons-Lab/2021_microbiome_course_data), a genome-scale metabolic model of an organism or community that the file does not name. It holds 16 reactions and 21 genes.
The model file names no subsystems; reactions are grouped by the subsystem or pathway that their identifiers have in BiGG, VMH, KEGG or MetaCyc, so a group may be only a fragment of its pathway.

1. Aspartate kinase (ASPK), EC 2.7.2.4
   L-Aspartate + ATP <=> 4-Phospho-L-aspartate + ADP  (cytosol)
   Genes: k141_53_127 or k141_5_330

2. Aspartate-semialdehyde dehydrogenase (ASAD), EC 1.2.1.11
   L-Aspartate 4-semialdehyde + NADP+ + Phosphate <=> 4-Phospho-L-aspartate + H+ + NADPH  (cytosol)
   Genes: k141_5_341

3. L-allo-threonine dehydrogenase (ATHRDHr), EC 1.1.1.381
   L-Allo-threonine + NADP+ <=> L-2-Amino-3-oxobutanoate + H+ + NADPH  (cytosol)
   Genes: k141_69_165

4. Homoserine dehydrogenase (NADPH) (HSDy), EC 1.1.1.3
   L-Homoserine + NADP+ <=> L-Aspartate 4-semialdehyde + H+ + NADPH  (cytosol)
   Genes: k141_53_127 or k141_5_330

5. Dihydrodipicolinate synthase (DHDPS)
   L-Aspartate 4-semialdehyde + Pyruvate => 2,3-Dihydrodipicolinate + 2 H2O + H+  (cytosol)
   Genes: k141_46_161

6. Dihydrodipicolinate reductase (NADPH) (DHDPRy), EC 1.3.1.26
   2,3-Dihydrodipicolinate + H+ + NADPH => NADP+ + 2,3,4,5-Tetrahydrodipicolinate  (cytosol)
   Genes: k141_53_176

7. Tetrahydrodipicolinate succinylase (THDPS), EC 2.3.1.117
   H2O + Succinyl-CoA + 2,3,4,5-Tetrahydrodipicolinate => CoA + N-Succinyl-2-L-amino-6-oxoheptanedioate  (cytosol)
   Genes: k141_5_328 or k141_65_18

8. Succinyldiaminopimelate transaminase (SDPTA), EC 2.6.1.17
   2-Oxoglutarate + N-Succinyl-LL-2,6-diaminoheptanedioate <=> L-Glutamate + N-Succinyl-2-L-amino-6-oxoheptanedioate  (cytosol)
   Genes: k141_46_30 or k141_53_159 or k141_5_62 or k141_65_40 or k141_69_83

9. Homoserine kinase (HSK), EC 2.7.1.39
   ATP + L-Homoserine => ADP + H+ + O-Phospho-L-homoserine  (cytosol)
   Genes: k141_28_30

10. Threonine synthase (THRS), EC 4.2.3.1
   H2O + O-Phospho-L-homoserine => Phosphate + L-Threonine  (cytosol)
   Genes: k141_28_29 or k141_65_11

11. Threonine aldolase (THRA), EC 4.1.2.48, 4.1.2.5
   L-Threonine => Acetaldehyde + Glycine  (cytosol)
   Genes: k141_65_58

12. Phospho-L-threonine phosphatase (periplasmic) (PTHRpp), EC 3.1.3
   H2O + L-Threonine O-3-phosphate => Phosphate + L-Threonine  (periplasm)
   Genes: k141_32_146

13. Succinyl-diaminopimelate desuccinylase (SDPDS), EC 3.5.1.18
   H2O + N-Succinyl-LL-2,6-diaminoheptanedioate => LL-2,6-Diaminoheptanedioate + Succinate  (cytosol)
   Genes: k141_53_20

14. Diaminopimelate epimerase (DAPE), EC 5.1.1.7
   LL-2,6-Diaminoheptanedioate <=> Meso-2,6-Diaminoheptanedioate  (cytosol)
   Genes: k141_34_23

15. Diaminopimelate decarboxylase (DAPDC), EC 4.1.1.20
   Meso-2,6-Diaminoheptanedioate + H+ => CO2 + L-Lysine  (cytosol)
   Genes: k141_53_70

16. L-allo-Threonine Aldolase (THRA2)
   L-Allo-threonine => Acetaldehyde + Glycine  (cytosol)
   Genes: k141_65_58

Genes: k141_5_341, k141_53_127, k141_5_330, k141_69_165, k141_53_70, k141_34_23, k141_53_176, k141_46_161, k141_28_30, k141_32_146, k141_53_20, k141_46_30, k141_53_159, k141_5_62, k141_65_40, k141_69_83, k141_5_328, k141_65_18, k141_65_58, k141_28_29, k141_65_11